# 1-Acyl-sn-glycero-3-phosphoethanolamine (N-C14:0) metabolism (SMP0693253)

Organism: Cetobacterium somerae ATCC BAA-474
Category: Metabolite Pathway / Metabolic
Propagated by homology from SMP0653278

## Summary
The metabolism of 1-Acyl-sn-glycero-3-phosphoethanolamine compounds represents a tightly coordinated sequence of biosynthetic and degradative processes that connect lipid metabolism with central carbon pathways such as glycolysis. The pathway typically begins with the formation of glycerol 3-phosphate, generated through the NADPH-dependent reduction of dihydroxyacetone phosphate (DHAP) by glycerol-3-phosphate dehydrogenase, linking the lipid pathway to glycolytic intermediates. This glycerol 3-phosphate then serves as a foundational scaffold for phospholipid biosynthesis. In the first acylation step, glycerol-3-phosphate acyltransferase transfers an acyl group from a corresponding acyl-CoA (such as lauroyl-, myristoyl-, or palmitoyl-CoA) to the sn-1 position, producing a lysophosphatidic acid (LysoPA) species. A second acyl chain, typically unsaturated, is added at the sn-2 position by 1-acylglycerol-3-phosphate O-acyltransferase, forming a fully acylated phosphatidic acid (PA). This PA is then activated by CDP-diglyceride synthetase using cytidine triphosphate (CTP) to yield CDP-diacylglycerol (CDP-DG), a key intermediate in the biosynthesis of phospholipids. Through the action of phosphatidylserine synthase, L-serine is incorporated to form phosphatidylserine (PS), which is subsequently decarboxylated by phosphatidylserine decarboxylase to produce phosphatidylethanolamine (PE). This PE can then undergo N-acylation of its ethanolamine headgroup, catalyzed by phospholipase A1, which transfers an additional acyl group (often saturated) from an acyl-CoA to form 1-Acyl-sn-glycero-3-phosphoethanolamine (N-acyl-PE). At this point, the N-acyl-PE molecule may function as a membrane-associated signaling or structural lipid. However, it can also be routed back into central metabolism. Glycerophosphoryl diester phosphodiesterase hydrolyzes the compound to yield 1-acyl-sn-glycerol 3-phosphate, ethanolamine, and a proton. The liberated ethanolamine is further catabolized by ethanolamine ammonia-lyase, which converts it into acetaldehyde and ammonia. Acetaldehyde is then oxidized by acetaldehyde dehydrogenase in the presence of NAD⁺ and Coenzyme A to form acetyl-CoA, a core metabolic intermediate that feeds directly into the TCA cycle or glycolysis via the acetyl-CoA.